One subsystem of Reduced_model_CF_ZeLa_P8_Bio146 (LewisLabUCSD/iCHO3K), a genome-scale metabolic model of an organism or community that the file does not name: 5 reactions and 7 genes.

- h2o + NAD+ + glyoxylate → 2 H+ + NADH + oxalate in the cytosol. glyoxylate oxidase, encoded by Ldha or Ldhb or Uevld or LOC100751672.
- H+ + NADH + hydroxypyruvate → NAD+ + (s)-glycerate in the cytosol. hydroxypyruvate reductase (NADH), encoded by Grhpr or Ldhb or Ldha or LOC100770821.
- H+ + NADH + hydroxypyruvate → NAD+ + d-glycerate in the cytosol. hydroxypyruvate reductase (NADH) (EC 1.1.1.26, 1.1.1.29, 1.1.1.81), encoded by Grhpr or Ldhb or Ldha or LOC100770821.
- atp c10h12n5o13p3 + d-glycerate → H+ + adp c10h12n5o10p2 + d-glycerate 2-phosphate in the cytosol. glycerate kinase (EC 2.7.1.165, 2.7.1.31), encoded by Glyctk.
- H+ + NADPH + hydroxypyruvate → NADP+ + d-glycerate in the cytosol. Hydroxypyruvate reductase (NADPH) (EC 1.1.1, 1.1.1.79, 1.1.1.81), encoded by Grhpr.

Genes: Ldha, Ldhb, Uevld, LOC100751672, Glyctk, Grhpr, LOC100770821

Subsystem: GLYOXYLATE AND DICARBOXYLATE METABOLISM